One subsystem of Gut microbiome atlas model msp_0877, a genome-scale metabolic model of Massiliomicrobiota timonensis (metagenomic species pangenome msp_0877): 9 reactions.
The model file names no subsystems; reactions are grouped by the subsystem or pathway that their identifiers have in BiGG, VMH, KEGG or MetaCyc, so a group may be only a fragment of its pathway.

1. sn-Glycerol-3-phosphate:NAD+ 2-oxidoreductase, EC 1.1.1.8, 1.1.1.94, 1.1.1.261
   NADH + H+ + Glycerone-phosphate => NAD + Glycerol-3-phosphate  (cytosol)

2. CDPdiacylglycerol:sn-glycerol-3-phosphate 3-phosphatidyltransferase, EC 2.7.8.5
   Glycerol-3-phosphate + CDP-diacylglycerol => CMP + Phosphatidylglycerophosphate  (cytosol)

3. Phosphatidylglycerophosphate phosphohydrolase, EC 3.1.3.27
   H2O + Phosphatidylglycerophosphate => Phosphate + H+ + Phosphatidylglycerol  (cytosol)

4. cardiolipin synthase, EC 2.7.8.-
   2 Phosphatidylglycerol <=> Glycerol + Cardiolipin  (cytosol)

5. sn-Glycero-3-phosphocholine glycerophosphohydrolase, EC 3.1.4.2, 3.1.4.46
   H2O + Glycerophosphocholine => Glycerol-3-phosphate + Choline  (cytosol)

6. sn-Glycero-3-phosphoethanolamine glycerophosphohydrolase, EC 3.1.4.2, 3.1.4.46
   H2O + Glycerophosphoethanolamine => Glycerol-3-phosphate + Aminoethanol  (cytosol)

7. CTP:choline-phosphate cytidylyltransferase, EC 2.7.7.15
   CTP + Phosphocholine <=> PPi + CDPcholine  (cytosol)

8. CTP:phosphatidate cytidyltransferase, EC 2.7.7.41
   CTP + 1,2-diacyl-sn-glycerol 3-phosphate <=> PPi + CDP-diacylglycerol  (cytosol)

9. Phsophatidyl-L-serine carboxy-lyase, EC 4.1.1.65
   H+ + ps_BS => CO2 + Phosphatidylethanolamine  (cytosol)

Subsystem: Glycerophospholipid metabolism